Roseibacterium-elongatum (paromita98/RECONSTRUCTION-OF-GENOME-SCALE-METABOLIC-MODEL): uracil degradation I (reductive)
Organism: Roseicyclus elongatus
11 reactions and 4 genes.

- NADP + Hydrouracil <-> H+ + NADPH + Uracil in the cytosol. 5,6-Dihydrouracil:NADP+ oxidoreductase (EC 1.3.1.2), encoded by NZ_CP004372_1_3244321_3243110.
- NADP + Dihydrothymine <-> H+ + NADPH + Thymine in the cytosol. 5,6-Dihydrothymine:NADP+ oxidoreductase (EC 1.3.1.2), encoded by NZ_CP004372_1_3244321_3243110.
- H2O + Hydrouracil -> H+ + 3-Ureidopropanoate in the cytosol. 5,6-Dihydrouracil amidohydrolase (EC 3.5.2.2), encoded by NZ_CP004372_1_2190614_2189310 or NZ_CP004372_1_3237775_3236447.
- H2O + 2 H+ + 3-Ureidopropanoate -> CO2 + NH3 + beta-Alanine in the cytosol. N-Carbamoyl-beta-alanine amidohydrolase (EC 3.5.1.6), encoded by NZ_CP004372_1_3239365_3238136.
- H2O + Dihydrothymine <-> H+ + 3-Ureidoisobutyrate in the cytosol. 5,6-Dihydrothymine amidohydrolase (EC 3.5.2.2), encoded by NZ_CP004372_1_2190614_2189310 or NZ_CP004372_1_3237775_3236447.
- H2O + 2 H+ + 3-Ureidoisobutyrate -> CO2 + NH3 + 3-Aminoisobutanoate in the cytosol. 3-Ureidoisobutyrate amidohydrolase (EC 3.5.1.6), encoded by NZ_CP004372_1_3239365_3238136.
- H2O + 2 H+ + 3-Ureidoisobutyrate -> CO2 + NH3 + D-3-Amino-isobutanoate in the cytosol. 3-Ureidoisobutyrate amidohydrolase (EC 3.5.1.6), encoded by NZ_CP004372_1_3239365_3238136.
- H2O + 2 H+ + 3-Ureidoisobutyrate -> CO2 + NH3 + L-3-Amino-isobutyrate in the cytosol. 3-Ureidoisobutyrate amidohydrolase (EC 3.5.1.6), encoded by NZ_CP004372_1_3239365_3238136.
- H+ + NADPH + 5-FU <-> NADP + 5-Fluorodihydrouracil in the cytosol. 5,6-dihydro-5-fluorouracil:NADP+ 5-oxidoreductase (EC 1.3.1.2), encoded by NZ_CP004372_1_3244321_3243110.
- H2O + 5-Fluorodihydrouracil <-> H+ + 2-Fluoro-3-ureidopropionic acid in the cytosol. 5,6-dihydro-5-fluorouracil amidohydrolase (EC 3.5.2.2), encoded by NZ_CP004372_1_2190614_2189310 or NZ_CP004372_1_3237775_3236447.
- H2O + 2 H+ + 2-Fluoro-3-ureidopropionic acid -> CO2 + NH3 + alpha-Fluoro-beta-alanine in the cytosol. alpha-fluoro-beta-ureidopropionic acid amidohydrolase (EC 3.5.1.6), encoded by NZ_CP004372_1_3239365_3238136.